One subsystem of AGORA2 Escherichia coli 99 0678, a genome-scale metabolic model of Escherichia coli 99 0678, version 2.01: 33 reactions and 58 genes.

1. Alditol:NADP+ 1-oxidoreductase
   Glycitol + Nicotinamide adenine dinucleotide phosphate <=> Aldose + proton + Nicotinamide adenine dinucleotide phosphate - reduced  (cytosol)
   Genes: WP_001186359.1

2. Alditol:NAD+ 1-oxidoreductase
   Glycitol + Nicotinamide adenine dinucleotide <=> Aldose + proton + Nicotinamide adenine dinucleotide - reduced  (cytosol)
   Genes: WP_001186359.1

3. alpha-D-Glucose:NADP+ 1-oxidoreductase
   Nicotinamide adenine dinucleotide phosphate + D-glucitol <=> D-glucose + proton + Nicotinamide adenine dinucleotide phosphate - reduced  (cytosol)
   Genes: WP_001186359.1

4. xylose isomerase, EC 5.3.1.5
   D-glucose <=> D-Fructose  (cytosol)
   Genes: (WP_001149589.1 or BD10_RS23620) or (WP_000789986.1 or BD10_RS01010)

5. D-Fructose 2-phosphate phosphatase
   beta-D-Fructose 2-phosphate + Water <=> D-Fructose + proton + hydrogenphosphate  (cytosol)
   Genes: WP_001302045.1

6. Hexokinase (D-Fructose:ATP), EC 2.7.1.1, 2.7.1.4
   ATP + D-Fructose => ADP + D-Fructose 6-phosphate + proton  (cytosol)

7. ADP:D-fructose-6-phosphate 1-phosphotransferase
   ADP + D-Fructose 6-phosphate <=> AMP + D-Fructose 1,6-bisphosphate + proton  (cytosol)
   Genes: WP_000621641.1 or BD10_RS02535 or WP_001300603.1

8. mannitol-1-phosphate 5-dehydrogenase, EC 1.1.1.17
   D-Mannitol 1-phosphate + Nicotinamide adenine dinucleotide <=> D-Fructose 6-phosphate + proton + Nicotinamide adenine dinucleotide - reduced  (cytosol)
   Genes: (BD10_RS03460 or WP_000645404.1 or WP_071525045.1) or (WP_071525045.1 or WP_000645404.1 or BD10_RS03460)

9. Mannose-6-Phosphate Isomerase, EC 5.3.1.8
   D-Mannose 6-phosphate <=> D-Fructose 6-phosphate  (cytosol)
   Genes: WP_001170658.1 or BD10_RS10995 or BD10_RS13400 or BD10_RS10900

10. sorbitol-6-phosphate dehydrogenase, EC 1.1.1.140
   Nicotinamide adenine dinucleotide + D-Sorbitol 6-phosphate <=> D-Fructose 6-phosphate + proton + Nicotinamide adenine dinucleotide - reduced  (cytosol)
   Genes: (BD10_RS07420 or BD10_RS01035 or WP_001195421.1) or (WP_001195421.1 or BD10_RS01035 or BD10_RS07420)

11. Ketohexokinase, EC 2.7.1.3
   ATP + D-Fructose => ADP + D-Fructose 1-phosphate + proton  (cytosol)
   Genes: BD10_RS23245

12. D-Fructose 1-Phosphate D-Glyceraldehyde-3-Phosphate-Lyase, EC 4.1.2.13
   D-Fructose 1-phosphate <=> Dihydroxyacetone phosphate + D-Glyceraldehyde  (cytosol)
   Genes: (BD10_RS06275 or BD10_RS28640) or WP_000440791.1

13. L-fuculose 1-phosphate aldolase, EC 4.1.2.17
   L-Fuculose 1-phosphate <=> Dihydroxyacetone phosphate + (S)-lactaldehyde  (cytosol)
   Genes: BD10_RS06945 or BD10_RS05215

14. Rhamnulose-1-phosphate aldolase, EC 4.1.2.19
   L-Rhamnulose 1-phosphate <=> Dihydroxyacetone phosphate + (S)-lactaldehyde  (cytosol)
   Genes: BD10_RS01830 or WP_001179721.1

15. Triokinase, EC 2.7.1.28
   ATP + D-Glyceraldehyde => ADP + Glyceraldehyde 3-phosphate + proton  (cytosol)
   Genes: BD10_RS19610 or WP_001301934.1 or WP_000706350.1

16. alpha-D-mannosyl-3-phosphoglycerate phosphohydrolase
   2-(alpha-D-Mannosyl)-3-phosphoglycerate + Water <=> proton + 2(alpha-D-Mannosyl)-D-glycerate + hydrogenphosphate  (cytosol)
   Genes: WP_001303848.1

17. ATP:erythritol 4-phosphotransferase
   ATP + Erythritol <=> ADP + D-Erythritol 4-phosphate  (cytosol)
   Genes: WP_000136788.1 or BD10_RS01710

18. Fructose-2, 6-Bisphosphate 2-Phosphatase, EC 3.1.3.46
   beta-D-fructofuranose 2,6-bisphosphate(4-) + Water => D-Fructose 6-phosphate + hydrogenphosphate  (cytosol)
   Genes: BD10_RS19795

19. L-fucose isomerase, EC 5.3.1.25
   L-fucose <=> L-fuculose  (cytosol)
   Genes: BD10_RS06935 or WP_001033899.1

20. L-fuculokinase, EC 2.7.1.51
   ATP + L-fuculose => ADP + L-Fuculose 1-phosphate + proton  (cytosol)
   Genes: BD10_RS06930 or WP_000808390.1

21. Fucokinase, EC 2.7.1.52
   ATP + L-fucose => ADP + L-Fucose 1-phosphate + proton  (cytosol)
   Genes: BD10_RS09970 or WP_000091263.1

22. Hexokinase (D-Mannose:ATP), EC 2.7.1.1, 2.7.1.7
   ATP + D-Mannose => ADP + proton + D-Mannose 6-phosphate  (cytosol)

23. Phosphomannomutase, EC 5.4.2.8
   D-Mannose 1-phosphate <=> D-Mannose 6-phosphate  (cytosol)
   Genes: BD10_RS10910 or BD10_RS11005

24. Mannose-1-Phosphate Guanylyltransferase (GDP), EC 2.7.7.22
   GDP + proton + D-Mannose 1-phosphate => GDP-alpha-D-mannose(2-) + hydrogenphosphate  (cytosol)
   Genes: (BD10_RS10995 or BD10_RS10900) or (BD10_RS10995 or BD10_RS10900)

25. GDP-D-Mannose Dehydratase, EC 4.2.1.47
   GDP-alpha-D-mannose(2-) => GDP-4-dehydro-6-deoxy-alpha-D-mannose(2-) + Water  (cytosol)
   Genes: BD10_RS10980 or WP_000169624.1 or WP_000048190.1 or BD10_RS10880

26. GDP-L-Fucose Synthase, EC 1.1.1.271
   GDP-4-dehydro-6-deoxy-alpha-D-mannose(2-) + proton + Nicotinamide adenine dinucleotide phosphate - reduced => GDP-L-fucose(2-) + Nicotinamide adenine dinucleotide phosphate  (cytosol)
   Genes: BD10_RS10985 or BD10_RS10885

27. Alpha-galactosidase (EC 3.2.1.22)
   Water + mannotriose (beta-1,4) <=> D-Galactose + Melibiose  (cytosol)
   Genes: BD10_RS00470

28. mannitol 1 phosphatase
   Water + D-Mannitol 1-phosphate => D-Mannitol + hydrogenphosphate  (cytosol)
   Genes: BD10_RS17090

29. L-rhamnose isomerase, EC 5.3.1.14
   L-Rhamnose <=> L-Rhamnulose  (cytosol)
   Genes: (BD10_RS01825 or WP_001301857.1) or (BD10_RS01825 or WP_001301857.1)

30. rhamnulokinase, EC 2.7.1.5
   ATP + L-Rhamnulose => ADP + proton + L-Rhamnulose 1-phosphate  (cytosol)
   Genes: BD10_RS01820 or WP_000144081.1

31. salicylaldehyde:NAD+ oxidoreductase
   Water + Nicotinamide adenine dinucleotide + Salicylaldehyde <=> 2 proton + Nicotinamide adenine dinucleotide - reduced + Salicylic acid, o-Hydroxybenzoic acid  (cytosol)
   Genes: BD10_RS04065 or WP_000799956.1

32. L-sorbose 1-phosphate reductase, EC 1.1.1.-
   Nicotinamide adenine dinucleotide phosphate - reduced + L-Sorbose 1-phosphate <=> Nicotinamide adenine dinucleotide phosphate + D-Sorbitol 6-phosphate  (cytosol)
   Genes: BD10_RS01060 or WP_000858545.1

33. Xylitol:NADP+ oxidoreductase, EC 1.1.1.179
   Nicotinamide adenine dinucleotide phosphate + xylitol <=> proton + Nicotinamide adenine dinucleotide phosphate - reduced + aldehydo-D-xylose  (cytosol)
   Genes: WP_001186359.1

Genes: WP_000621641.1, BD10_RS02535, WP_001300603.1, WP_001186359.1, WP_001303848.1, WP_001302045.1, WP_000136788.1, BD10_RS01710, BD10_RS06275, BD10_RS28640, WP_000440791.1, BD10_RS19795, BD10_RS06935, WP_001033899.1, BD10_RS06930, WP_000808390.1, BD10_RS06945, BD10_RS05215, BD10_RS09970, WP_000091263.1, BD10_RS10985, BD10_RS10885, BD10_RS10980, WP_000169624.1, WP_000048190.1, BD10_RS10880, BD10_RS23245, BD10_RS03460, WP_000645404.1, WP_071525045.1, BD10_RS10995, BD10_RS10900, WP_001170658.1, BD10_RS13400, BD10_RS00470, BD10_RS17090, BD10_RS10910, BD10_RS11005, BD10_RS01825, WP_001301857.1, BD10_RS01820, WP_000144081.1, BD10_RS01830, WP_001179721.1, BD10_RS07420, BD10_RS01035, WP_001195421.1, BD10_RS04065, WP_000799956.1, BD10_RS01060, WP_000858545.1, BD10_RS19610, WP_001301934.1, WP_000706350.1, WP_001149589.1, BD10_RS23620, WP_000789986.1, BD10_RS01010

Subsystem: Fructose and mannose metabolism